AGORA2 Pseudomonas stutzeri DSM 10701: Fatty acid oxidation
Organism: Pseudomonas stutzeri DSM 10701
9 reactions and 11 genes.
Reactions are grouped by the subsystem they have in other AGORA2 strains.

1. acetyl-CoA C-acyltransferase (butanoyl-CoA) (r), EC 2.3.1.16
   Acetyl-CoA + Butanoyl-CoA <=> 3-Oxohexanoyl-CoA + CoA  (cytoplasm)
   Genes: PSJM300_RS06790 or PSJM300_RS06575 or PSJM300_RS11825 or PSJM300_RS09995 or PSJM300_RS19220 or PSJM300_RS11825 or PSJM300_RS06790 or PSJM300_RS06575 or PSJM300_RS09995 or PSJM300_RS19220
   MetaNetX MNXR343

2. acetyl-CoA C-acyltransferase (hexanoyl-CoA) (r), EC 2.3.1.16
   Acetyl-CoA + Hexanoyl-CoA (n-C6:0CoA) <=> 3-Oxooctanoyl-CoA + CoA  (cytoplasm)
   Genes: PSJM300_RS06790 or PSJM300_RS06575 or PSJM300_RS11825 or PSJM300_RS19220 or PSJM300_RS09995
   MetaNetX MNXR344

3. acetyl-CoA C-acyltransferase (octanoyl-CoA) (r), EC 2.3.1.16
   Acetyl-CoA + Octanoyl-CoA (n-C8:0CoA) <=> 3-Oxodecanoyl-CoA + CoA  (cytoplasm)
   Genes: PSJM300_RS11825 or PSJM300_RS06575 or PSJM300_RS06790 or PSJM300_RS09995 or PSJM300_RS19220
   MetaNetX MNXR345

4. acetyl-CoA C-acyltransferase (decanoyl-CoA) (r), EC 2.3.1.16
   Acetyl-CoA + Decanoyl-CoA (n-C10:0CoA) <=> 3-Oxododecanoyl-CoA + CoA  (cytoplasm)
   Genes: PSJM300_RS19220 or PSJM300_RS09995 or PSJM300_RS11825 or PSJM300_RS06790 or PSJM300_RS06575
   MetaNetX MNXR346

5. acetyl-CoA C-acyltransferase (dodecanoyl-CoA) (r), EC 2.3.1.16
   Acetyl-CoA + Dodecanoyl-CoA (n-C12:0CoA) <=> 3-Oxotetradecanoyl-CoA + CoA  (cytoplasm)
   Genes: PSJM300_RS19220 or PSJM300_RS09995 or PSJM300_RS06575 or PSJM300_RS06790 or PSJM300_RS11825
   MetaNetX MNXR347

6. acetyl-CoA C-acyltransferase (tetradecanoyl-CoA) (r), EC 2.3.1.16
   Acetyl-CoA + Tetradecanoyl-CoA (n-C14:0CoA) <=> 3-oxopalmitoyl-CoA(4-) + CoA  (cytoplasm)
   Genes: PSJM300_RS19220 or PSJM300_RS09995 or PSJM300_RS06575 or PSJM300_RS06790 or PSJM300_RS11825
   MetaNetX MNXR348

7. Acetyl Coenzyme A Carboxylase, EC 6.4.1.2
   Acetyl-CoA + ATP + Bicarbonate => ADP + H+ + Malonyl-CoA + phosphate  (cytoplasm)
   Genes: PSJM300_RS14715
   Rhea 11311; KEGG R00742; MetaNetX MNXR95219

8. Malonyl Coenzyme A-Acp Transacylase, EC 2.3.1.85
   acyl carrier protein + Malonyl-CoA <=> CoA + Malonyl-[acyl-carrier protein]  (cytoplasm)
   Genes: PSJM300_RS18960 or PSJM300_RS12830
   MetaNetX MNXR35619

9. Acetyl Coenzyme A Acp Transacylase, EC 2.3.1.38
   acyl carrier protein + Acetyl-CoA <=> Acetyl-ACP + CoA  (cytoplasm)
   Genes: PSJM300_RS12845 and (PSJM300_RS13470 or PSJM300_RS05240)
   MetaNetX MNXR35617